One subsystem of GCA_001025215.1 (dienerlab/2026_strain_course), a genome-scale metabolic model of an organism or community that the file does not name: 9 reactions and 5 genes.

1. N6-(1,2-dicarboxyethyl)AMP AMP-lyase (fumarate-forming), EC 4.3.2.2
   Adenylosuccinate <=> AMP + Fumarate  (cytosol)
   Genes: AP012330_1_601

2. 1-(5'-Phosphoribosyl)-5-amino-4-(N-succinocarboxamide)-imidazole AMP-lyase, EC 4.3.2.2
   SAICAR <=> H+ + Fumarate + AICAR  (cytosol)
   Genes: AP012330_1_601

3. 10-Formyltetrahydrofolate:5'-phosphoribosyl-5-amino-4-imidazolecarboxamide formyltransferase, EC 2.1.2.3
   10-Formyltetrahydrofolate + AICAR <=> Tetrahydrofolate + FAICAR  (cytosol)
   Genes: AP012330_1_962

4. IMP 1,2-hydrolase (decyclizing), EC 3.5.4.10
   H2O + IMP <=> FAICAR  (cytosol)
   Genes: AP012330_1_962

5. 5-amino-1-(5-phospho-D-ribosyl)imidazole:carbon-dioxide ligase (ADP-forming), EC 6.3.4.18
   ATP + H2CO3 + AIR => Phosphate + H+ + ADP + 5-phosphoribosyl-5-carboxyaminoimidazole  (cytosol)
   Genes: AP012330_1_553

6. 5-carboxyamino-1-(5-phospho-D-ribosyl)imidazole carboxymutase, EC 5.4.99.18
   5-phosphoribosyl-5-carboxyaminoimidazole <=> 5'-Phosphoribosyl-4-carboxy-5-aminoimidazole  (cytosol)
   Genes: AP012330_1_552

7. 1-(5-Phosphoribosyl)-5-amino-4-carboxyimidazole:L-aspartate ligase (ADP-forming), EC 6.3.2.6
   ATP + L-Aspartate + 5'-Phosphoribosyl-4-carboxy-5-aminoimidazole => Phosphate + H+ + ADP + SAICAR  (cytosol)
   Genes: AP012330_1_568

8. NCAIR synthetase and NCAIR mutase, EC 6.3.4.18
   ATP + H2CO3 + AIR => Phosphate + H+ + ADP + 5'-Phosphoribosyl-4-carboxy-5-aminoimidazole  (cytosol)
   Genes: AP012330_1_553

9. phosphoribosylaminoimidazole carboxylase (ATP-dependent), EC 6.3.4.18
   H2O + CO2 + ATP + AIR => Phosphate + 2 H+ + ADP + 5'-Phosphoribosyl-4-carboxy-5-aminoimidazole  (cytosol)
   Genes: AP012330_1_553

Genes: AP012330_1_601, AP012330_1_962, AP012330_1_568, AP012330_1_553, AP012330_1_552

Subsystem: inosine-5'-phosphate biosynthesis I